Staphylococcus aureus subsp. aureus Mu3 SEED model (ModelSEED/ProjectNotebooks): Branched-Chain Amino Acid Biosynthesis
Organism: Staphylococcus aureus subsp. aureus Mu3
13 reactions and 10 genes.

1. L-threonine ammonia-lyase, EC 4.3.1.19
   L-Threonine → NH3 + 2-Oxobutyrate  (cytosol)
   Genes: peg.1899

2. (S)-2-Aceto-2-hydroxybutanoate pyruvate-lyase (carboxylating), EC 2.2.1.6
   2-Oxobutyrate + 2-Hydroxyethyl-ThPP ⇌ TPP + 2-Aceto-2-hydroxybutanoate  (cytosol)
   Genes: peg.1892 and peg.1892 and peg.1893

3. 2-Acetolactate pyruvate-lyase (carboxylating), EC 2.2.1.6
   TPP + ALCTT ⇌ Pyruvate + 2-Hydroxyethyl-ThPP  (cytosol)
   Genes: peg.1892 and peg.1892 and peg.1893

4. (S)-2-Aceto-2-hydroxybutanoate:NADP+ oxidoreductase (isomerizing), EC 1.1.1.86
   2-Aceto-2-hydroxybutanoate ⇌ (R)-3-Hydroxy-3-methyl-2-oxopentanoate  (cytosol)
   Genes: peg.1894

5. (R)-2,3-Dihydroxy-3-methylpentanoate:NADP+ oxidoreductase, EC 1.1.1.86
   NADP + 2,3-Dihydroxy-3-methylvalerate ⇌ NADPH + H+ + (R)-3-Hydroxy-3-methyl-2-oxopentanoate  (cytosol)
   Genes: peg.1894

6. (R)-2,3-Dihydroxy-3-methylbutanoate:NADP+ oxidoreductase, EC 1.1.1.86
   NADP + 2,3-Dihydroxy-isovalerate ⇌ NADPH + H+ + 2-Oxo-3-hydroxyisovalerate  (cytosol)
   Genes: peg.1894

7. 2-Acetolactate methylmutase, EC 5.4.99.3
   ALCTT ⇌ 2-Oxo-3-hydroxyisovalerate  (cytosol)
   Genes: peg.1894

8. 2,3-Dihydroxy-3-methylbutanoate hydro-lyase, EC 4.2.1.9
   2,3-Dihydroxy-isovalerate → H2O + 3-Methyl-2-oxobutanoate  (cytosol)
   Genes: peg.1891

9. 3-Carboxy-3-hydroxy-4-methylpentanoate 3-methyl-2-oxobutanoate-lyase, EC 2.3.3.13
   H2O + Acetyl-CoA + 3-Methyl-2-oxobutanoate → CoA + H+ + 2-Isopropylmalate  (cytosol)
   Genes: (peg.1895) or (peg.896)

10. 2-Isopropylmalate hydro-lyase, EC 4.2.1.33
   2-Isopropylmalate ⇌ H2O + 2-Isopropylmaleate  (cytosol)
   Genes: peg.1897

11. 3-Isopropylmalate hydro-lyase, EC 4.2.1.33
   3-Isopropylmalate ⇌ H2O + 2-Isopropylmaleate  (cytosol)
   Genes: peg.1897 and peg.1898 and peg.1897

12. (R)-2,3-Dihydroxy-3-methylpentanoate hydro-lyase, EC 4.2.1.9
   2,3-Dihydroxy-3-methylvalerate → H2O + 3MOP  (cytosol)
   Genes: peg.1891

13. 3-Isopropylmalate:NAD+ oxidoreductase, EC 1.1.1.85
   NAD + 3-Isopropylmalate ⇌ NADH + H+ + 2-isopropyl-3-oxosuccinate  (cytosol)
   Genes: peg.1896